One subsystem of SRR9205963.asm1 (Gibbons-Lab/2021_microbiome_course_data), a genome-scale metabolic model of an organism or community that the file does not name: 13 reactions and 12 genes.
The model file names no subsystems; reactions are grouped by the subsystem or pathway that their identifiers have in BiGG, VMH, KEGG or MetaCyc, so a group may be only a fragment of its pathway.

1. Dihydroxy acid dehydratase  2 3 dihydroxy 3 methylpentanoate
   (R)-2,3-Dihydroxy-3-methylpentanoate => R 2 Oxo 3 methylpentanoate + H2O  (cytosol)
   Genes: k141_25_31

2. Isoleucine dehydrogenase, EC 1.4.1.20, 1.4.1.9
   H2O + L-Isoleucine + Nicotinamide adenine dinucleotide <=> R 2 Oxo 3 methylpentanoate + H+ + Nicotinamide adenine dinucleotide - reduced + Ammonium  (cytosol)

3. Imidazole glycerol 3 phosphate synthase, EC 2.4.2.-, 4.1.3.-
   L-Glutamine + 5-[(5-phospho-1-deoxyribulos-1-ylamino)methylideneamino]-1-(5-phosphoribosyl)imidazole-4-carboxamide => 5-Amino-1-(5-Phospho-D-ribosyl)imidazole-4-carboxamide + D-erythro-1-(Imidazol-4-yl)glycerol 3-phosphate + L-Glutamate + H+  (cytosol)
   Genes: k141_39_34 or (k141_39_32 and k141_39_34)

4. Imidazoleglycerol phosphate dehydratase, EC 4.2.1.19
   D-erythro-1-(Imidazol-4-yl)glycerol 3-phosphate => H2O + 3-(Imidazol-4-yl)-2-oxopropyl phosphate  (cytosol)
   Genes: k141_39_31

5. Histidinol phosphate transaminase, EC 2.6.1.9
   L-Glutamate + 3-(Imidazol-4-yl)-2-oxopropyl phosphate <=> 2-Oxoglutarate + L-Histidinol phosphate  (cytosol)
   Genes: k141_39_30

6. Ornithine transaminase, EC 2.6.1.13
   2-Oxoglutarate + L Ornithine => L-Glutamate 5-semialdehyde + L-Glutamate  (cytosol)
   Genes: k141_61_62

7. Imidazolonepropionase, EC 3.5.2.7
   4-Imidazolone-5-propanoate + H2O => N-Formimidoyl-L-glutamate  (cytosol)
   Genes: k141_49_16

8. Ornithine carbamoyltransferase, EC 2.1.3.3
   Carbamoyl phosphate + L Ornithine <=> L-Citrulline + H+ + Phosphate  (cytosol)
   Genes: k141_63_190

9. Phosphoribosyl AMP cyclohydrolase, EC 3.5.4.19
   H2O + 1-(5-Phosphoribosyl)-AMP => 1-(5-Phosphoribosyl)-5-[(5-phosphoribosylamino)methylideneamino]imidazole-4-carboxamide  (cytosol)
   Genes: k141_39_35

10. Tryptophanase  L cysteine, EC 4.4.1.1, 4.4.1.28, 4.4.1.8
   L-Cysteine + H2O => Hydrogen sulfide + Ammonium + Pyruvate  (cytosol)
   Genes: k141_62_125

11. 2 keto 4 methylthiobutyrate transamination
   2-keto-4-methylthiobutyrate + L-Aspartate => L-Methionine + Oxaloacetate  (cytosol)
   Genes: k141_49_40

12. L methionine S oxide reductase  H2O2
   Hydrogen peroxide + L-Methionine => H2O + L Methionine S oxide  (cytosol)
   Genes: k141_49_17

13. L methionine S oxide reductase  trdrd, EC 1.8.4.13, 1.8.4.14
   L Methionine S oxide + Reduced thioredoxin => H2O + L-Methionine + Oxidized thioredoxin  (cytosol)
   Genes: k141_49_17

Subsystem: Amino acids and related molecules